Peptidoglycan biosynthesis in Tolumonas auensis DSM 9187
Subsystem of KBase model GCF_000023065.1, a genome-scale metabolic model of Tolumonas auensis DSM 9187. It holds 7 reactions and 4 genes.
The model file names no subsystems; reactions are grouped by the subsystem or pathway that their identifiers have in BiGG, VMH, KEGG or MetaCyc, so a group may be only a fragment of its pathway.

1. Undecaprenyl-diphosphate phosphohydrolase (rxn03901_c0), EC 3.6.1.27
   H2O + Bactoprenyl diphosphate -> Phosphate + 2 H+ + Undecaprenylphosphate  (cytosol)
   Genes: TOLA_RS01705

2. UDPMurAc(oyl-L-Ala-D-gamma-Glu-L-Lys-D-Ala-D-Ala):undecaprenyl-phosphate phospho-N-acetylmuramoyl-pentapeptide-transferase (rxn03903_c0), EC 2.7.8.13
   Undecaprenylphosphate + UDPMurAc(oyl-L-Ala-D-gamma-Glu-L-Lys-D-Ala-D-Ala) <-> UMP + MurAc(oyl-L-Ala-D-gamma-Glu-L-Lys-D-Ala-D-Ala)-diphospho- undecaprenol  (cytosol)
   Genes: TOLA_RS02705

3. UDP-N-acetylmuramoyl-L-alanyl-gamma-D-glutamyl-meso-2,6-diaminopimeloyl-D-alanyl-D-alanine:undecaprenyl-phosphate phospho-N-acetylmuramoyl-pentapeptide-transferase (rxn03904_c0), EC 2.7.8.13
   Undecaprenylphosphate + UDP-N-acetylmuramoyl-L-alanyl-D-glutamyl-6-carboxy-L-lysyl-D-alanyl- D-alanine <-> UMP + Undecaprenyl-diphospho-N-acetylmuramoyl-L-alanyl-D-glutamyl-meso-2-6-diaminopimeloyl-D-alanyl-D-alanine  (cytosol)
   Genes: TOLA_RS02705

4. UDP-N-acetyl-D-glucosamine:undecaprenyl-diphospho-N-acetylmuramoyl-L-alanyl-gamma-D-glutamyl-meso-2,6-diaminopimeloyl-D-alanyl-D-alanine 4-beta-N-acetylglucosaminlytransferase (rxn03408_c0), EC 2.4.1.227
   UDP-N-acetylglucosamine + Undecaprenyl-diphospho-N-acetylmuramoyl-L-alanyl-D-glutamyl-meso-2-6-diaminopimeloyl-D-alanyl-D-alanine <-> UDP + Undecaprenyl-diphospho-N-acetylmuramoyl--N-acetylglucosamine-L-ala-D-glu-meso-2-6-diaminopimeloyl-D-ala-D-ala  (cytosol)
   Genes: TOLA_RS02720

5. Undecaprenyl-diphospho-N-acetylmuramoyl-(N-acetylglucosamine)- (rxn03409_c0), EC 6.3.1.2
   ATP + NH3 + Undecaprenyl-diphospho-N-acetylmuramoyl--N-acetylglucosamine-L-ala-D-glu-meso-2-6-diaminopimeloyl-D-ala-D-ala -> ADP + Phosphate + H+ + Undecaprenyl-diphospho-N-acetylmuramoyl-(N-acetylglucosamine)-L-alanyl-D-glutaminyl-meso-2,6-diaminopimeloyl-D-alanyl-D-alanine  (cytosol)
   Genes: TOLA_RS02385

6. UDP-N-acetyl-D-glucosamine:N-acetyl-alpha-D-muramyl(oyl-L-Ala-gamma-D-Glu-L-Lys-D-Ala-D-Ala)-diphosphoundecaprenol 4-beta-N-acetylglucosaminlytransferase (rxn03933_c0), EC 2.4.1.227
   UDP-N-acetylglucosamine + MurAc(oyl-L-Ala-D-gamma-Glu-L-Lys-D-Ala-D-Ala)-diphospho- undecaprenol <-> UDP + Undecaprenyl-diphospho-N-acetylmuramoyl-(N-acetylglucosamine)-L-alanyl-gamma-D-glutamyl-L-lysyl-D-alanyl-D-alanine  (cytosol)
   Genes: TOLA_RS02720

7. Undecaprenyl-diphospho-N-acetylmuramoyl-(N-acetylglucosamine)-L-alanyl-gamma-D-glutamyl-L-lysyl-D-alanyl-D-alanine:ammonia ligase (ADP-forming) (rxn03407_c0), EC 6.3.5.-
   ATP + NH3 + Undecaprenyl-diphospho-N-acetylmuramoyl-(N-acetylglucosamine)-L-alanyl-gamma-D-glutamyl-L-lysyl-D-alanyl-D-alanine -> ADP + Phosphate + H+ + Undecaprenyl-diphospho-N-acetylmuramoyl-(N-acetylglucosamine)-L-alanyl-D-isoglutaminyl-L-lysyl-D-alanyl-D-alanine  (cytosol)
   Genes: TOLA_RS02385